A KEGG organism pathway
Organism: Salinimicrobium sp. 3283s (Prokaryotes > Bacteria > Bacteroidota > Salinimicrobium)
Derived from the reference map by orthology, which does not show that the pathway is active here.
Only part of this genome's gene assignments is listed here.

Reaction sequence 1 (genes listed for only part of it)
1) L-Glutamate => L-Glutamyl-tRNA(Glu). tRNA(Glu) + L-Glutamate + ATP <=> L-Glutamyl-tRNA(Glu) + Diphosphate + AMP (R05578, EC 6.1.1.17). Catalysed by glutamyl-tRNA synthetase: gltX (VS868_07070).
2) L-Glutamyl-tRNA(Glu) => (S)-4-Amino-5-oxopentanoate. L-Glutamyl-tRNA(Glu) + NADPH + H+ <=> (S)-4-Amino-5-oxopentanoate + tRNA(Glu) + NADP+ (R04109, EC 1.2.1.70). Catalysed by glutamyl-tRNA reductase: hemA (VS868_07545).
3) (S)-4-Amino-5-oxopentanoate => 5-Aminolevulinate. 5-Aminolevulinate <=> (S)-4-Amino-5-oxopentanoate (R02272, EC 5.4.3.8). Catalysed by glutamate-1-semialdehyde 2,1-aminomutase: hemL (VS868_04250).
4) 5-Aminolevulinate => Porphobilinogen. 2 5-Aminolevulinate <=> Porphobilinogen + 2 H2O (R00036, EC 4.2.1.24). Catalysed by porphobilinogen synthase: hemB (VS868_07505).
5) Porphobilinogen => Hydroxymethylbilane. 4 Porphobilinogen + H2O <=> Hydroxymethylbilane + 4 Ammonia (R00084, EC 2.5.1.61). Catalysed by hydroxymethylbilane synthase: hemC (VS868_07540).
6) Hydroxymethylbilane => Uroporphyrinogen III. Reaction R03165.
7) Uroporphyrinogen III => Coproporphyrinogen III. Uroporphyrinogen III <=> Coproporphyrinogen III + 4 CO2 (R03197, EC 4.1.1.37). Catalysed by uroporphyrinogen decarboxylase: hemE (VS868_07525).
8) Coproporphyrinogen III => Protoporphyrinogen IX. Coproporphyrinogen III + Oxygen <=> Protoporphyrinogen IX + 2 CO2 + 2 H2O (R03220, EC 1.3.3.3). Catalysed by coproporphyrinogen III oxidase: hemF (VS868_07515). Alternatively: Coproporphyrinogen III + 2 S-Adenosyl-L-methionine <=> Protoporphyrinogen IX + 2 CO2 + 2 L-Methionine + 2 5'-Deoxyadenosine (R06895, EC 1.3.98.3). Catalysed by oxygen-independent coproporphyrinogen III oxidase: hemN (VS868_09105).
9) Protoporphyrinogen IX => Protoporphyrin. Protoporphyrinogen IX + 3 Quinone <=> Protoporphyrin + 3 Hydroquinone (R09489, EC 1.3.5.3). Catalysed by menaquinone-dependent protoporphyrinogen oxidase: hemG (VS868_11610).
10) Protoporphyrin => Heme. Protoporphyrin + Fe2+ <=> Heme + 2 H+ (R00310, EC 4.98.1.1). Catalysed by protoporphyrin/coproporphyrin ferrochelatase: hemH (VS868_07555).

Reaction sequence 2
1) L-Aspartate => Iminoaspartate. L-Aspartate + Oxygen <=> Iminoaspartate + Hydrogen peroxide (R00481, EC 1.4.3.16). Catalysed by L-aspartate oxidase: nadB (VS868_13610).
2) Iminoaspartate => Quinolinate. Quinolinate + 2 H2O + Orthophosphate <=> Iminoaspartate + Glycerone phosphate (R04292, EC 2.5.1.72). Catalysed by quinolinate synthase: nadA (VS868_13615).
3) Quinolinate => Nicotinate D-ribonucleotide. Nicotinate D-ribonucleotide + Diphosphate + CO2 <=> Quinolinate + 5-Phospho-alpha-D-ribose 1-diphosphate (R03348, EC 2.4.2.19). Catalysed by nicotinate-nucleotide pyrophosphorylase (carboxylating): nadC (VS868_11555).
4) Nicotinate D-ribonucleotide => Deamino-NAD+. ATP + Nicotinate D-ribonucleotide <=> Diphosphate + Deamino-NAD+ (R03005, EC 2.7.7.18). Catalysed by nicotinate-nucleotide adenylyltransferase: nadD (VS868_08240).
5) Deamino-NAD+ => NAD+. ATP + Deamino-NAD+ + Ammonia <=> AMP + Diphosphate + NAD+ (R00189, EC 6.3.1.5). Catalysed by NAD+ synthase: nadE (VS868_03740).

Reaction sequence 3
1) Octanoyl-[acp] => [Lipoyl-carrier protein E2]-N6-octanoyl-L-lysine. Octanoyl-[acp] + Lipoyl-carrier protein E2 <=> [Lipoyl-carrier protein E2]-N6-octanoyl-L-lysine + Acyl-carrier protein (R12427, EC 2.3.1.181). Catalysed by lipoyl(octanoyl) transferase: lipB (VS868_09735).
2) [Lipoyl-carrier protein E2]-N6-octanoyl-L-lysine => Enzyme N6-(dihydrolipoyl)lysine. [Lipoyl-carrier protein E2]-N6-octanoyl-L-lysine + [Fe-S] cluster scaffold protein carrying a [4Fe-4S]2+ cluster + 2 S-Adenosyl-L-methionine + 2 Reduced [2Fe-2S] ferredoxin + 8 H+ <=> Enzyme N6-(dihydrolipoyl)lysine + [Fe-S] cluster scaffold protein + 2 Hydrogen sulfide + 4 Fe2+ + 2 L-Methionine + 2 5'-Deoxyadenosine + 2 Oxidized [2Fe-2S] ferredoxin (R12423, EC 2.8.1.8). Catalysed by lipoyl synthase: lipA (VS868_10660).
3) From the substrate of step 1: Octanoyl-[acp] => [Glycine cleavage system H]-N6-octanoyl-L-lysine. Octanoyl-[acp] + Glycine cleavage system H <=> [Glycine cleavage system H]-N6-octanoyl-L-lysine + Acyl-carrier protein (R12428, EC 2.3.1.181). Catalysed by lipoyl(octanoyl) transferase: lipB.
4) [Glycine cleavage system H]-N6-octanoyl-L-lysine => Dihydrolipoylprotein. [Glycine cleavage system H]-N6-octanoyl-L-lysine + [Fe-S] cluster scaffold protein carrying a [4Fe-4S]2+ cluster + 2 S-Adenosyl-L-methionine + 2 Reduced [2Fe-2S] ferredoxin + 8 H+ <=> Dihydrolipoylprotein + [Fe-S] cluster scaffold protein + 2 Hydrogen sulfide + 4 Fe2+ + 2 L-Methionine + 2 5'-Deoxyadenosine + 2 Oxidized [2Fe-2S] ferredoxin (R12424, EC 2.8.1.8). Catalysed by lipoyl synthase: lipA.

Reaction sequence 4 (genes listed for only part of it)
1) Chorismate <=> Isochorismate. Reaction R01717.
2) Isochorismate => 2-Succinyl-5-enolpyruvyl-6-hydroxy-3-cyclohexene-1-carboxylate. Isochorismate + 2-Oxoglutarate <=> 2-Succinyl-5-enolpyruvyl-6-hydroxy-3-cyclohexene-1-carboxylate + CO2 (R08165, EC 2.2.1.9). Catalysed by 2-succinyl-5-enolpyruvyl-6-hydroxy-3-cyclohexene-1-carboxylate synthase: menD (VS868_13805).
3) 2-Succinyl-5-enolpyruvyl-6-hydroxy-3-cyclohexene-1-carboxylate => (1R,6R)-6-Hydroxy-2-succinylcyclohexa-2,4-diene-1-carboxylate. Reaction R08166.
4) (1R,6R)-6-Hydroxy-2-succinylcyclohexa-2,4-diene-1-carboxylate => 2-Succinylbenzoate. 2-Succinylbenzoate + H2O <=> (1R,6R)-6-Hydroxy-2-succinylcyclohexa-2,4-diene-1-carboxylate (R04031, EC 4.2.1.113). Catalysed by o-succinylbenzoate synthase: VS868_01335.
5) 2-Succinylbenzoate => 2-Succinylbenzoyl-CoA. Reaction R04030.
6) 2-Succinylbenzoyl-CoA => 1,4-Dihydroxy-2-naphthoyl-CoA. 2-Succinylbenzoyl-CoA <=> 1,4-Dihydroxy-2-naphthoyl-CoA + H2O (R07263, EC 4.1.3.36). Catalysed by naphthoate synthase: VS868_13820.
7) 1,4-Dihydroxy-2-naphthoyl-CoA => 1,4-Dihydroxy-2-naphthoate. Reaction R07262.
8) 1,4-Dihydroxy-2-naphthoate + all-trans-Polyprenyl diphosphate => Demethylmenaquinol. all-trans-Polyprenyl diphosphate + 1,4-Dihydroxy-2-naphthoate <=> Demethylmenaquinol + Diphosphate + CO2 (R10757, EC 2.5.1.74). Catalysed by 1,4-dihydroxy-2-naphthoate polyprenyltransferase: menA (VS868_01345).
9) Demethylmenaquinol => Menaquinol. Demethylmenaquinol + S-Adenosyl-L-methionine <=> Menaquinol + S-Adenosyl-L-homocysteine (R09736, EC 2.1.1.163). Catalysed by demethylmenaquinone methyltransferase / 2-methoxy-6-polyprenyl-1,4-benzoquinol methylase: ubiE (VS868_02490).

Reaction sequence 5 (genes listed for only part of it)
1) L-Valine <=> 3-Methyl-2-oxobutanoic acid. L-Valine + 2-Oxoglutarate <=> 3-Methyl-2-oxobutanoic acid + L-Glutamate (R01214, EC 2.6.1.42). Catalysed by branched-chain amino acid aminotransferase: VS868_02125.
2) 3-Methyl-2-oxobutanoic acid => 2-Dehydropantoate. 5,10-Methylenetetrahydrofolate + 3-Methyl-2-oxobutanoic acid + H2O <=> Tetrahydrofolate + 2-Dehydropantoate (R01226, EC 2.1.2.11). Catalysed by 3-methyl-2-oxobutanoate hydroxymethyltransferase: panB (VS868_00145).
3) 2-Dehydropantoate => (R)-Pantoate. Reaction R02472.
4) New starting compound: L-Aspartate => beta-Alanine. L-Aspartate <=> beta-Alanine + CO2 (R00489, EC 4.1.1.11). Catalysed by aspartate 1-decarboxylase: panD (VS868_05765).
5) (R)-Pantoate + beta-Alanine => Pantothenate. ATP + (R)-Pantoate + beta-Alanine <=> AMP + Diphosphate + Pantothenate (R02473, EC 6.3.2.1). Catalysed by pantoate--beta-alanine ligase: panC (VS868_05760).

Reaction sequence 6 (genes listed for only part of it)
1) Tetrahydrofolate => 5,10-Methylenetetrahydrofolate. 5,10-Methylenetetrahydrofolate + Glycine + H2O <=> Tetrahydrofolate + L-Serine (R00945, EC 2.1.2.1). Catalysed by glycine hydroxymethyltransferase: glyA (VS868_16155).
2) 5,10-Methylenetetrahydrofolate <=> 5,10-Methenyltetrahydrofolate. Reaction R01220.
3) 5,10-Methenyltetrahydrofolate <=> 10-Formyltetrahydrofolate. Reaction R01655.
4) 10-Formyltetrahydrofolate => Tetrahydrofolate. Tetrahydrofolate + Formate + ATP <=> ADP + Orthophosphate + 10-Formyltetrahydrofolate (R00943, EC 6.3.4.3). Catalysed by formate--tetrahydrofolate ligase: VS868_14955.

Further reactions
  Uroporphyrinogen III => Precorrin 2. 2 S-Adenosyl-L-methionine + Uroporphyrinogen III <=> 2 S-Adenosyl-L-homocysteine + Precorrin 2 (R03194, EC 2.1.1.107). Catalysed by uroporphyrin-III C-methyltransferase: cobA (VS868_03920).
  Malonyl-[acp] methyl ester => 3-Ketoglutaryl-[acp] methyl ester. Malonyl-[acp] methyl ester + Malonyl-[acyl-carrier protein] <=> 3-Ketoglutaryl-[acp] methyl ester + CO2 + Acyl-carrier protein (R10115, EC 2.3.1.179, 2.3.1.41). Catalysed by 3-oxoacyl-[acyl-carrier-protein] synthase I: VS868_15505; 3-oxoacyl-[acyl-carrier-protein] synthase II: fabF (VS868_08030).
  3-Ketoglutaryl-[acp] methyl ester => 3-Hydroxyglutaryl-[acp] methyl ester. 3-Ketoglutaryl-[acp] methyl ester + NADPH + H+ <=> 3-Hydroxyglutaryl-[acp] methyl ester + NADP+ (R10116, EC 1.1.1.100). Catalysed by 3-oxoacyl-[acyl-carrier protein] reductase: fabG (VS868_14670).
  Glutaryl-[acp] methyl ester => 3-Ketopimeloyl-[acp] methyl ester. Glutaryl-[acp] methyl ester + Malonyl-[acyl-carrier protein] <=> 3-Ketopimeloyl-[acp] methyl ester + CO2 + Acyl-carrier protein (R10119, EC 2.3.1.179, 2.3.1.41). Catalysed by 3-oxoacyl-[acyl-carrier-protein] synthase I: VS868_15505; 3-oxoacyl-[acyl-carrier-protein] synthase II: fabF.
  3-Ketopimeloyl-[acp] methyl ester => 3-Hydroxypimeloyl-[acp] methyl ester. 3-Ketopimeloyl-[acp] methyl ester + NADPH + H+ <=> 3-Hydroxypimeloyl-[acp] methyl ester + NADP+ (R10120, EC 1.1.1.100). Catalysed by 3-oxoacyl-[acyl-carrier protein] reductase: fabG.
  GTP => 2,5-Diamino-6-(5-phospho-D-ribosylamino)pyrimidin-4(3H)-one. GTP + 4 H2O <=> Formate + 2,5-Diamino-6-(5-phospho-D-ribosylamino)pyrimidin-4(3H)-one + 2 Orthophosphate (R00425, EC 3.5.4.25). Catalysed by 3,4-dihydroxy 2-butanone 4-phosphate synthase / GTP cyclohydrolase II: ribB (VS868_00965).
  2,5-Diamino-6-(5-phospho-D-ribosylamino)pyrimidin-4(3H)-one => 5-Amino-6-(5'-phosphoribosylamino)uracil. 2,5-Diamino-6-(5-phospho-D-ribosylamino)pyrimidin-4(3H)-one + H2O <=> 5-Amino-6-(5'-phosphoribosylamino)uracil + Ammonia (R03459, EC 3.5.4.26). Catalysed by diaminohydroxyphosphoribosylaminopyrimidine deaminase / 5-amino-6-(5-phosphoribosylamino)uracil reductase: ribD (VS868_16385).
  5-Amino-6-(5'-phosphoribosylamino)uracil => 5-Amino-6-(5'-phospho-D-ribitylamino)uracil. 5-Amino-6-(5'-phospho-D-ribitylamino)uracil + NADP+ <=> 5-Amino-6-(5'-phosphoribosylamino)uracil + NADPH + H+ (R03458, EC 1.1.1.193). Catalysed by diaminohydroxyphosphoribosylaminopyrimidine deaminase / 5-amino-6-(5-phosphoribosylamino)uracil reductase: ribD.
  D-Ribulose 5-phosphate => L-3,4-Dihydroxybutan-2-one 4-phosphate. D-Ribulose 5-phosphate <=> L-3,4-Dihydroxybutan-2-one 4-phosphate + Formate (R07281, EC 4.1.99.12). Catalysed by 3,4-dihydroxy 2-butanone 4-phosphate synthase / GTP cyclohydrolase II: ribB.
  5-Amino-6-(1-D-ribitylamino)uracil + L-3,4-Dihydroxybutan-2-one 4-phosphate => 6,7-Dimethyl-8-(D-ribityl)lumazine. 5-Amino-6-(1-D-ribitylamino)uracil + L-3,4-Dihydroxybutan-2-one 4-phosphate <=> 6,7-Dimethyl-8-(D-ribityl)lumazine + 2 H2O + Orthophosphate (R04457, EC 2.5.1.78). Catalysed by 6,7-dimethyl-8-ribityllumazine synthase: ribH (VS868_00445).
  Thiamin monophosphate => Thiamin diphosphate. ATP + Thiamin monophosphate <=> ADP + Thiamin diphosphate (R00617, EC 2.7.4.16). Catalysed by thiamine-monophosphate kinase: thiL (VS868_05880).
  2-Methoxy-6-all-trans-polyprenyl-1,4-benzoquinol => 5-Methoxy-2-methyl-3-(all-trans-polyprenyl)benzene-1,4-diol. S-Adenosyl-L-methionine + 2-Methoxy-6-all-trans-polyprenyl-1,4-benzoquinol <=> S-Adenosyl-L-homocysteine + 5-Methoxy-2-methyl-3-(all-trans-polyprenyl)benzene-1,4-diol (R09737, EC 2.1.1.201). Catalysed by demethylmenaquinone methyltransferase / 2-methoxy-6-polyprenyl-1,4-benzoquinol methylase: ubiE.
  Coproporphyrin III => Fe-coproporphyrin III. Fe-coproporphyrin III + 2 H+ <=> Coproporphyrin III + Fe2+ (R11329, EC 4.99.1.9). Catalysed by protoporphyrin/coproporphyrin ferrochelatase: hemH.
  3-Hydroxy-L-kynurenine => 3-Hydroxyanthranilate. 3-Hydroxy-L-kynurenine + H2O <=> 3-Hydroxyanthranilate + L-Alanine (R02668, EC 3.7.1.3). Catalysed by kynureninase: kynU (VS868_12385).
  7,8-Dihydroneopterin => 6-(Hydroxymethyl)-7,8-dihydropterin. 7,8-Dihydroneopterin <=> Glycolaldehyde + 6-(Hydroxymethyl)-7,8-dihydropterin (R03504, EC 4.1.2.25). Catalysed by 7,8-dihydroneopterin aldolase/epimerase/oxygenase: folB (VS868_07105).
  6-(Hydroxymethyl)-7,8-dihydropterin => Dihydropteroate. 6-(Hydroxymethyl)-7,8-dihydropterin + 4-Aminobenzoate <=> Dihydropteroate + H2O (R03066, EC 2.5.1.15). Catalysed by dihydropteroate synthase: folP (VS868_10525).
  6-Hydroxymethyl-7,8-dihydropterin diphosphate => Dihydropteroate. 6-Hydroxymethyl-7,8-dihydropterin diphosphate + 4-Aminobenzoate <=> Diphosphate + Dihydropteroate (R03067, EC 2.5.1.15). Catalysed by dihydropteroate synthase: folP.
  2-Oxo-3-hydroxy-4-phosphobutanoate <=> O-Phospho-4-hydroxy-L-threonine. O-Phospho-4-hydroxy-L-threonine + 2-Oxoglutarate <=> 2-Oxo-3-hydroxy-4-phosphobutanoate + L-Glutamate (R05085, EC 2.6.1.52). Catalysed by phosphoserine aminotransferase: serC (VS868_15715).
  Pyridoxine phosphate => Pyridoxal phosphate. Pyridoxine phosphate + Oxygen <=> Hydrogen peroxide + Pyridoxal phosphate (R00278, EC 1.4.3.5). Catalysed by pyridoxamine 5'-phosphate oxidase: pdxH (VS868_01795).
  Pantetheine 4'-phosphate => Dephospho-CoA. ATP + Pantetheine 4'-phosphate <=> Diphosphate + Dephospho-CoA (R03035, EC 2.7.7.3). Catalysed by pantetheine-phosphate adenylyltransferase: coaD (VS868_10775).
  L-Glutamine => Carbamoyl phosphate. 2 ATP + L-Glutamine + HCO3- + H2O <=> 2 ADP + Orthophosphate + L-Glutamate + Carbamoyl phosphate (R00575, EC 6.3.5.5). Catalysed by carbamoyl-phosphate synthase large subunit: carB (VS868_11430); carbamoyl-phosphate synthase small subunit: carA (VS868_10290).
  Orotate + 5-Phospho-alpha-D-ribose 1-diphosphate => Orotidine 5'-phosphate. Orotidine 5'-phosphate + Diphosphate <=> Orotate + 5-Phospho-alpha-D-ribose 1-diphosphate (R01870, EC 2.4.2.10). Catalysed by orotate phosphoribosyltransferase: pyrE (VS868_10750).
  Orotidine 5'-phosphate => UMP. Orotidine 5'-phosphate <=> UMP + CO2 (R00965, EC 4.1.1.23). Catalysed by orotidine-5'-phosphate decarboxylase: pyrF (VS868_12190).
  Dephospho-CoA => CoA. ATP + Dephospho-CoA <=> ADP + CoA (R00130, EC 2.7.1.24). Catalysed by dephospho-CoA kinase: coaE (VS868_16270).
  3-Aminopropanal => beta-Alanine. 3-Aminopropanal + NAD+ + H2O <=> beta-Alanine + NADH + H+ (R00904, EC 1.2.1.3). Catalysed by aldehyde dehydrogenase (NAD+): VS868_00265.
  N6-(1,2-Dicarboxyethyl)-AMP => AMP. N6-(1,2-Dicarboxyethyl)-AMP <=> Fumarate + AMP (R01083, EC 4.3.2.2). Catalysed by adenylosuccinate lyase: purB (VS868_11515).
  UMP <=> UDP. ATP + UMP <=> ADP + UDP (R00158, EC 2.7.4.22). Catalysed by uridylate kinase: pyrH (VS868_08730).
  Chorismate => 4-Amino-4-deoxychorismate. Chorismate + L-Glutamine <=> 4-Amino-4-deoxychorismate + L-Glutamate (R01716, EC 2.6.1.85). Catalysed by para-aminobenzoate synthetase component I: VS868_00825.
  Phylloquinone => Phylloquinol. Phylloquinone + NADH + H+ <=> Phylloquinol + NAD+ (R03816, EC 1.6.5.2). Catalysed by NAD(P)H dehydrogenase (quinone): wrbA (VS868_01580).
  Heme => Heme O. Heme + H2O + trans,trans-Farnesyl diphosphate <=> Heme O + Diphosphate (R07411, EC 2.5.1.141). Catalysed by heme o synthase: cyoE (VS868_05080).
  Heme O => Heme A. Heme O + H2O + 2 Acceptor <=> Heme A + 2 Reduced acceptor (R07412, EC 1.17.99.9). Catalysed by heme a synthase: VS868_13330.
  GTP => 7,8-Dihydroneopterin 3'-triphosphate. GTP + H2O <=> 7,8-Dihydroneopterin 3'-triphosphate + Formate (R00424, EC 3.5.4.16). Catalysed by GTP cyclohydrolase IA: folE (VS868_10450).
  7,8-Dihydroneopterin 3'-triphosphate => 6-Pyruvoyltetrahydropterin. 7,8-Dihydroneopterin 3'-triphosphate <=> 6-Pyruvoyltetrahydropterin + Triphosphate (R04286, EC 4.2.3.12). Catalysed by 6-pyruvoyltetrahydropterin/6-carboxytetrahydropterin synthase: VS868_02930.
  Menaquinone => Menaquinol. Menaquinone + H+ + NADH <=> Menaquinol + NAD+ (R02964, EC 1.6.5.2). Catalysed by NAD(P)H dehydrogenase (quinone): wrbA.
  Enzyme N6-(dihydrolipoyl)lysine <=> Enzyme N6-(lipoyl)lysine. Enzyme N6-(dihydrolipoyl)lysine + NAD+ <=> Enzyme N6-(lipoyl)lysine + NADH + H+ (R07618, EC 1.8.1.4). Catalysed by dihydrolipoyl dehydrogenase: lpdA (VS868_00895), lpdA (VS868_02030), lpdA (VS868_06290).
  L-Methionine => S-Adenosyl-L-methionine. Orthophosphate + Diphosphate + S-Adenosyl-L-methionine <=> ATP + L-Methionine + H2O (R00177, EC 2.5.1.6). Catalysed by S-adenosylmethionine synthetase: metK (VS868_03965).
  Nicotinamide => Nicotinate. Nicotinamide + H2O <=> Nicotinate + Ammonia (R01268, EC 3.5.1.19). Catalysed by nicotinamidase/pyrazinamidase: pncA (VS868_14540).

The pathway described above: Biosynthesis of cofactors - Salinimicrobium sp. 3283s
KEGG pathway sazs01240
Class: Pathway map

Modules complete in this genome
  Adenine ribonucleotide biosynthesis, IMP => ADP,ATP (M00049)
  NAD biosynthesis, aspartate => quinolinate => NAD (M00115)
  Coenzyme A biosynthesis, pantothenate => CoA (M00120)
  Heme biosynthesis, plants and bacteria, glutamate => heme (M00121)
  Lipoic acid biosynthesis, plants and bacteria, octanoyl-ACP => dihydrolipoyl-E2/H (M00881)
